Cacetobut_824Reg_lcts (ErlonMendes/Engenharia-Quimica-MATLAB): Cellular processes
Organism: Clostridium acetobutylicum ATCC 824
7 reactions and 13 genes.

- H2O + N-Benzoylglycine ⇌ Glycine + Benzoate in the cytosol. N-Benzoylglycine amidohydrolase (EC 3.5.1.32), encoded by CAC1014.
- H2O + Undecaprenyl diphosphate → H+ + Phosphate + Undecaprenyl phosphate in the cytosol. undecaprenyl-diphosphatase, encoded by CAC0963 or CAC0501.
- 2 Reduced glutathione + Hydrogen peroxide ⇌ 2 H2O + Oxidized glutathione in the cytosol. glutathione peridoxase, encoded by CAC1549 or CAC1570 or CAC1571.
- 2 H+ + 2 Superoxide anion → Hydrogen peroxide + O2 in the cytosol. superoxide dismutase (EC 1.15.1.1), encoded by CAC2567 or CAC1363.
- ATP + GTP → H+ + AMP + Guanosine 3'-diphosphate 5'-triphosphate in the cytosol. GTP diphosphokinase (EC 2.7.6.5), encoded by CAC0642 or CAC2274 or CAC3340.
- H2O + Guanosine 3'-diphosphate 5'-triphosphate ⇌ H+ + Phosphate + Guanosine 3',5'-bis(diphosphate) in the cytosol. Guanosine 3'-diphosphate 5'-triphosphate 5'-phosphohydrolase, encoded by CAC0621.
- H2O + Reduced glutathione → L-Glutamate + Cys-Gly in the cytosol. tripeptide aminopeptidase, encoded by CAC0476.

Genes: CAC1014, CAC0963, CAC0501, CAC1549, CAC1570, CAC1571, CAC2567, CAC1363, CAC0642, CAC2274, CAC3340, CAC0476, CAC0621